Folate biosynthesis in an organism or community that the file does not name
Subsystem of SRR9274808.asm1 (Gibbons-Lab/2021_microbiome_course_data), a genome-scale metabolic model of an organism or community that the file does not name. It holds 5 reactions and 3 genes.
The model file names no subsystems; reactions are grouped by the subsystem or pathway that their identifiers have in BiGG, VMH, KEGG or MetaCyc, so a group may be only a fragment of its pathway.

reaction | equation | compartment | EC | gene rule | PMID
DHFOR: Dihydrofolate:NAD+ oxidoreductase | Folate + H+ + NADH => 7,8-Dihydrofolate + NAD+ | cytosol | 1.5.1.3 | k141_44_285 | -
DHNPA_1: Dihydroneopterin aldolase | Dihydroneopterin => 2 Amino 4 hydroxy 6 hydroxymethyl 7 8 dihydropteridine + Glycolaldehyde | cytosol | - | k141_44_262 | -
DHPS: Dihydropteroate synthase | 2 Amino 4 hydroxy 6 hydroxymethyl 7 8 dihydropteridine + 4-Aminobenzoate => Dihydropteroate + H2O | cytosol | - | k141_44_263 | -
THFOR1: 5,6,7,8-Tetrahydrofolate:NAD+ oxidoreductase | Folate + 2 H+ + 2 NADH => 2 NAD+ + 5,6,7,8-Tetrahydrofolate | cytosol | 1.5.1.3 | k141_44_285 | -
THFOR2: 5,6,7,8-Tetrahydrofolate:NADP+ oxidoreductase | Folate + 2 H+ + 2 NADPH => 2 NADP+ + 5,6,7,8-Tetrahydrofolate | cytosol | 1.5.1.3 | k141_44_285 | -